Pathway: Carbon metabolism - Poriferisphaera corsica
KEGG pathway pcor01200
Organism: Poriferisphaera corsica (Prokaryotes > Bacteria > Planctomycetota > Poriferisphaera)
Derived from the reference map by orthology, which does not show that the pathway is active here.
Class: Pathway map

Pentose phosphate pathway (Pentose phosphate cycle) (module M00004, complete in this genome)
Step 1: beta-D-Glucose 6-phosphate => D-Glucono-1,5-lactone 6-phosphate. beta-D-Glucose 6-phosphate + NADP+ <=> D-Glucono-1,5-lactone 6-phosphate + NADPH + H+ (R02736, EC 1.1.1.363, 1.1.1.49). Catalysed by glucose-6-phosphate 1-dehydrogenase: zwf (KS4_22170). Alternatively: beta-D-Glucose 6-phosphate + NAD+ <=> D-Glucono-1,5-lactone 6-phosphate + NADH + H+ (R10907, EC 1.1.1.363). Catalysed by glucose-6-phosphate 1-dehydrogenase: zwf.
Step 2: D-Glucono-1,5-lactone 6-phosphate => 6-Phospho-D-gluconate. D-Glucono-1,5-lactone 6-phosphate + H2O <=> 6-Phospho-D-gluconate (R02035, EC 3.1.1.31). Catalysed by 6-phosphogluconolactonase: pgl (KS4_22160).
Step 3: 6-Phospho-D-gluconate => D-Ribulose 5-phosphate. 6-Phospho-D-gluconate + NADP+ <=> D-Ribulose 5-phosphate + CO2 + NADPH + H+ (R01528, EC 1.1.1.44). Catalysed by 6-phosphogluconate dehydrogenase: gndA (KS4_06460). Alternatively: 6-Phospho-D-gluconate + NAD+ <=> D-Ribulose 5-phosphate + CO2 + NADH + H+ (R10221, EC 1.1.1.343). Catalysed by 6-phosphogluconate dehydrogenase: gndA.
Step 4: D-Ribulose 5-phosphate <=> D-Xylulose 5-phosphate (R01529, EC 5.1.3.1). Catalysed by ribulose-phosphate 3-epimerase: rpe (KS4_33010).
Step 5: From the product of step 3: D-Ribulose 5-phosphate <=> D-Ribose 5-phosphate. D-Ribose 5-phosphate <=> D-Ribulose 5-phosphate (R01056, EC 5.3.1.6). Catalysed by ribose 5-phosphate isomerase B: ywlF_1 (KS4_13660), ywlF_2 (KS4_29270).
Step 6: D-Ribose 5-phosphate + D-Xylulose 5-phosphate <=> Sedoheptulose 7-phosphate + D-Glyceraldehyde 3-phosphate. Sedoheptulose 7-phosphate + D-Glyceraldehyde 3-phosphate <=> D-Ribose 5-phosphate + D-Xylulose 5-phosphate (R01641, EC 2.2.1.1). Catalysed by transketolase: tktA (KS4_15600).
Step 7: Sedoheptulose 7-phosphate + D-Glyceraldehyde 3-phosphate <=> D-Erythrose 4-phosphate + D-Fructose 6-phosphate (R08575, EC 2.2.1.2). Catalysed by transaldolase: tal (KS4_13820).
Step 8: D-Erythrose 4-phosphate + D-Xylulose 5-phosphate <=> D-Fructose 6-phosphate + D-Glyceraldehyde 3-phosphate. D-Fructose 6-phosphate + D-Glyceraldehyde 3-phosphate <=> D-Erythrose 4-phosphate + D-Xylulose 5-phosphate (R01067, EC 2.2.1.1). Catalysed by transketolase: tktA.
Step 9: D-Fructose 6-phosphate <=> alpha-D-Glucose 6-phosphate. alpha-D-Glucose 6-phosphate <=> D-Fructose 6-phosphate (R13199, EC 5.3.1.9). Catalysed by glucose-6-phosphate isomerase: pgi (KS4_14970).
Step 10: alpha-D-Glucose 6-phosphate <=> beta-D-Glucose 6-phosphate (R02739, EC 5.3.1.9). Catalysed by glucose-6-phosphate isomerase: pgi.

Glycolysis (Embden-Meyerhof pathway), glucose => pyruvate (module M00001, complete in this genome)
Step 1: alpha-D-Glucose => alpha-D-Glucose 6-phosphate. ATP + alpha-D-Glucose <=> ADP + alpha-D-Glucose 6-phosphate (R01786, EC 2.7.1.2). Catalysed by glucokinase: glkA (KS4_15130), nagK (KS4_19530).
Step 2: alpha-D-Glucose 6-phosphate <=> D-Fructose 6-phosphate. Reaction R13199 (pgi), as in step 9 of module M00004.
Step 3: D-Fructose 6-phosphate => D-Fructose 1,6-bisphosphate. ATP + D-Fructose 6-phosphate <=> ADP + D-Fructose 1,6-bisphosphate (R00756, EC 2.7.1.11). Catalysed by 6-phosphofructokinase 1: pfp_2 (KS4_37030); ATP-dependent phosphofructokinase / diphosphate-dependent phosphofructokinase: pfp_1 (KS4_03070), pfkA1 (KS4_33750).
Step 4: D-Fructose 1,6-bisphosphate <=> Glycerone phosphate + D-Glyceraldehyde 3-phosphate (R01068, EC 4.1.2.13). Catalysed by fructose-bisphosphate aldolase, class II: fba (KS4_22590); fructose-bisphosphate aldolase, class I: fbaB (KS4_34520).
Step 5: Glycerone phosphate <=> D-Glyceraldehyde 3-phosphate. D-Glyceraldehyde 3-phosphate <=> Glycerone phosphate (R01015, EC 5.3.1.1). Catalysed by triosephosphate isomerase (TIM): KS4_32580.
Step 6: D-Glyceraldehyde 3-phosphate <=> 3-Phospho-D-glyceroyl phosphate. D-Glyceraldehyde 3-phosphate + Orthophosphate + NAD+ <=> 3-Phospho-D-glyceroyl phosphate + NADH + H+ (R01061, EC 1.2.1.12). Catalysed by glyceraldehyde 3-phosphate dehydrogenase (phosphorylating): gapA (KS4_21240).
Step 7: 3-Phospho-D-glyceroyl phosphate <=> 3-Phospho-D-glycerate. ATP + 3-Phospho-D-glycerate <=> ADP + 3-Phospho-D-glyceroyl phosphate (R01512, EC 2.7.2.3). Catalysed by phosphoglycerate kinase: pgk (KS4_33070).
Step 8: 3-Phospho-D-glycerate <=> 2-Phospho-D-glycerate. 2-Phospho-D-glycerate <=> 3-Phospho-D-glycerate (R01518, EC 5.4.2.11, 5.4.2.12). Catalysed by 2,3-bisphosphoglycerate-independent phosphoglycerate mutase: gpmI (KS4_29650); 2,3-bisphosphoglycerate-dependent phosphoglycerate mutase: pspB (KS4_21930); 2,3-bisphosphoglycerate-independent phosphoglycerate mutase: KS4_25410.
Step 9: 2-Phospho-D-glycerate <=> Phosphoenolpyruvate. 2-Phospho-D-glycerate <=> Phosphoenolpyruvate + H2O (R00658, EC 4.2.1.11). Catalysed by enolase 1/2/3: eno_1 (KS4_19360), eno_2 (KS4_29180).
Step 10: Phosphoenolpyruvate => Pyruvate. ATP + Pyruvate <=> ADP + Phosphoenolpyruvate (R00200, EC 2.7.1.40). Catalysed by pyruvate kinase: pyk (KS4_00560).

Citrate cycle (TCA cycle, Krebs cycle) (module M00009, complete in this genome)
Step 1: Acetyl-CoA + Oxaloacetate <=> Citrate. Citrate + CoA <=> Acetyl-CoA + H2O + Oxaloacetate (R00351, EC 2.3.3.1). Catalysed by citrate synthase: gltA2 (KS4_08770).
Step 2: Citrate => Isocitrate. Citrate <=> cis-Aconitate + H2O (R01325, EC 4.2.1.3). Catalysed by aconitate hydratase A / 2-methylisocitrate dehydratase: acn (KS4_27080). Then: Isocitrate <=> cis-Aconitate + H2O (R01900, EC 4.2.1.3). Catalysed by aconitate hydratase A / 2-methylisocitrate dehydratase: acn. Alternatively: Citrate <=> Isocitrate (R01324, EC 4.2.1.3). Catalysed by aconitate hydratase A / 2-methylisocitrate dehydratase: acn.
Step 3: Isocitrate => 2-Oxoglutarate. Isocitrate + NADP+ <=> Oxalosuccinate + NADPH + H+ (R01899, EC 1.1.1.42). Catalysed by isocitrate dehydrogenase: icd (KS4_25610). Then: Oxalosuccinate <=> 2-Oxoglutarate + CO2 (R00268, EC 1.1.1.42). Catalysed by isocitrate dehydrogenase: icd. Alternatively: Isocitrate + NADP+ <=> 2-Oxoglutarate + CO2 + NADPH + H+ (R00267, EC 1.1.1.42). Catalysed by isocitrate dehydrogenase: icd. Alternatively: Isocitrate + NAD+ <=> 2-Oxoglutarate + CO2 + NADH + H+ (R00709, EC 1.1.1.41). Catalysed by isocitrate dehydrogenase (NAD+): hicd (KS4_22760).
Step 4: 2-Oxoglutarate + Enzyme N6-(lipoyl)lysine => [Dihydrolipoyllysine-residue succinyltransferase] S-succinyldihydrolipoyllysine. 2-Oxoglutarate + Thiamin diphosphate <=> 3-Carboxy-1-hydroxypropyl-ThPP + CO2 (R00621, EC 1.2.4.2). Catalysed by 2-oxoglutarate dehydrogenase E1 component: sucA (KS4_29940). Then: 3-Carboxy-1-hydroxypropyl-ThPP + Enzyme N6-(lipoyl)lysine <=> [Dihydrolipoyllysine-residue succinyltransferase] S-succinyldihydrolipoyllysine + Thiamin diphosphate (R03316, EC 1.2.4.2). Catalysed by 2-oxoglutarate dehydrogenase E1 component: sucA. Alternatively: 2-Oxoglutarate + Enzyme N6-(lipoyl)lysine <=> [Dihydrolipoyllysine-residue succinyltransferase] S-succinyldihydrolipoyllysine + CO2 (R01700, EC 1.2.4.2). Catalysed by 2-oxoglutarate dehydrogenase E1 component: sucA.
Step 5: [Dihydrolipoyllysine-residue succinyltransferase] S-succinyldihydrolipoyllysine => Succinyl-CoA + Enzyme N6-(dihydrolipoyl)lysine. Succinyl-CoA + Enzyme N6-(dihydrolipoyl)lysine <=> CoA + [Dihydrolipoyllysine-residue succinyltransferase] S-succinyldihydrolipoyllysine (R02570, EC 2.3.1.61). Catalysed by 2-oxoglutarate dehydrogenase E2 component (dihydrolipoamide succinyltransferase): sucB (KS4_29930).
Step 6: Enzyme N6-(dihydrolipoyl)lysine => Enzyme N6-(lipoyl)lysine. Enzyme N6-(dihydrolipoyl)lysine + NAD+ <=> Enzyme N6-(lipoyl)lysine + NADH + H+ (R07618, EC 1.8.1.4). Catalysed by dihydrolipoyl dehydrogenase: lpd_1 (KS4_29920), lpd_2 (KS4_36940).
  Alternative to steps 4-5: 2-Oxoglutarate <=> Succinyl-CoA. 2 Reduced ferredoxin + Succinyl-CoA + CO2 + 2 H+ <=> 2 Oxidized ferredoxin + 2-Oxoglutarate + CoA (R01197, EC 1.2.7.11, 1.2.7.3). Catalysed by 2-oxoglutarate/2-oxoacid ferredoxin oxidoreductase subunit alpha: korA (KS4_21480); 2-oxoglutarate/2-oxoacid ferredoxin oxidoreductase subunit beta: korB (KS4_21470).
Step 7: Succinyl-CoA <=> Succinate. ATP + Succinate + CoA <=> ADP + Orthophosphate + Succinyl-CoA (R00405, EC 6.2.1.5). Catalysed by succinyl-CoA synthetase alpha subunit: sucD_1 (KS4_15180); succinyl-CoA synthetase beta subunit: sucC (KS4_17760).
Step 8: Succinate <=> Fumarate. Quinone + Succinate <=> Hydroquinone + Fumarate (R02164, EC 1.3.5.1). Catalysed by succinate dehydrogenase flavoprotein subunit: frdA (KS4_22920); succinate dehydrogenase iron-sulfur subunit: frdB (KS4_22930); succinate dehydrogenase cytochrome b subunit: sdhC (KS4_22910).
Step 9: Fumarate <=> (S)-Malate. (S)-Malate <=> Fumarate + H2O (R01082, EC 4.2.1.2). Catalysed by fumarate hydratase, class II: fumC (KS4_22210).
Step 10: (S)-Malate <=> Oxaloacetate. (S)-Malate + NAD+ <=> Oxaloacetate + NADH + H+ (R00342, EC 1.1.1.37). Catalysed by malate dehydrogenase: mdh (KS4_29280).

Glycine cleavage system (module M00621, complete in this genome)
Step 1: Glycine + Lipoylprotein <=> [Protein]-S8-aminomethyldihydrolipoyllysine + CO2 (R03425, EC 1.4.4.2). Catalysed by glycine cleavage system P protein (glycine dehydrogenase): gcvP (KS4_34950).
Step 2: [Protein]-S8-aminomethyldihydrolipoyllysine + Tetrahydrofolate <=> Dihydrolipoylprotein + 5,10-Methylenetetrahydrofolate + Ammonia (R04125, EC 2.1.2.10). Catalysed by glycine cleavage system T protein (aminomethyltransferase): gcvT_1 (KS4_11620).
Step 3: Dihydrolipoylprotein => Lipoylprotein. Dihydrolipoylprotein + NAD+ <=> Lipoylprotein + NADH + H+ (R03815, EC 1.8.1.4). Catalysed by dihydrolipoyl dehydrogenase: lpd_1, lpd_2.
Step 4: From the substrate of step 2: Glycine + Tetrahydrofolate => Ammonia + 5,10-Methylenetetrahydrofolate. Glycine + Tetrahydrofolate + NAD+ <=> 5,10-Methylenetetrahydrofolate + Ammonia + CO2 + NADH + H+ (R01221, EC 1.4.1.27). Catalysed by glycine cleavage system P protein (glycine dehydrogenase): gcvP; dihydrolipoyl dehydrogenase: lpd_1, lpd_2; glycine cleavage system T protein (aminomethyltransferase): gcvT_1; glycine cleavage system H protein: gcvH (KS4_12700).

Pyruvate oxidation, pyruvate => acetyl-CoA (module M00307, complete in this genome)
Step 1: Pyruvate + Thiamin diphosphate => 2-(alpha-Hydroxyethyl)thiamine diphosphate. Pyruvate + Thiamin diphosphate <=> 2-(alpha-Hydroxyethyl)thiamine diphosphate + CO2 (R00014, EC 1.2.4.1). Catalysed by pyruvate dehydrogenase E1 component subunit alpha: acoA (KS4_01980); pyruvate dehydrogenase E1 component subunit beta: bfmBAB (KS4_01970).
Step 2: 2-(alpha-Hydroxyethyl)thiamine diphosphate + Enzyme N6-(lipoyl)lysine <=> [Dihydrolipoyllysine-residue acetyltransferase] S-acetyldihydrolipoyllysine + Thiamin diphosphate (R03270, EC 1.2.4.1). Catalysed by pyruvate dehydrogenase E1 component subunit alpha: acoA; pyruvate dehydrogenase E1 component subunit beta: bfmBAB.
Step 3: [Dihydrolipoyllysine-residue acetyltransferase] S-acetyldihydrolipoyllysine => Acetyl-CoA + Enzyme N6-(dihydrolipoyl)lysine. Acetyl-CoA + Enzyme N6-(dihydrolipoyl)lysine <=> CoA + [Dihydrolipoyllysine-residue acetyltransferase] S-acetyldihydrolipoyllysine (R02569, EC 2.3.1.12). Catalysed by pyruvate dehydrogenase E2 component (dihydrolipoyllysine-residue acetyltransferase): pdhC (KS4_01470).
  Alternative to steps 1-3: Pyruvate => Acetyl-CoA. Pyruvate + CoA + NAD+ <=> Acetyl-CoA + CO2 + NADH + H+ (R00209, EC 1.2.1.104). Catalysed by pyruvate dehydrogenase E1 component subunit alpha: acoA; pyruvate dehydrogenase E1 component subunit beta: bfmBAB; dihydrolipoyl dehydrogenase: lpd_1, lpd_2; pyruvate dehydrogenase E2 component (dihydrolipoyllysine-residue acetyltransferase): pdhC. Alternatively: 2 Reduced ferredoxin + Acetyl-CoA + CO2 + 2 H+ <=> 2 Oxidized ferredoxin + Pyruvate + CoA (R01196, EC 1.2.7.1, 1.2.7.11). Catalysed by 2-oxoglutarate/2-oxoacid ferredoxin oxidoreductase subunit alpha: korA; 2-oxoglutarate/2-oxoacid ferredoxin oxidoreductase subunit beta: korB; pyruvate-ferredoxin/flavodoxin oxidoreductase: nifJ (KS4_13300). Alternatively: Pyruvate + CoA + Oxidized flavodoxin <=> Acetyl-CoA + CO2 + Reduced flavodoxin (R10866, EC 1.2.8.1). Catalysed by pyruvate-ferredoxin/flavodoxin oxidoreductase: nifJ.
Step 4: Enzyme N6-(dihydrolipoyl)lysine => Enzyme N6-(lipoyl)lysine. Reaction R07618 (lpd_1, lpd_2), as in step 6 of module M00009.

Cysteine biosynthesis, serine => cysteine (module M00021, complete in this genome)
Step 1: L-Serine => O-Acetyl-L-serine. L-Serine + Acetyl-CoA <=> O-Acetyl-L-serine + CoA (R00586, EC 2.3.1.30). Catalysed by serine O-acetyltransferase: cysE_1 (KS4_13560).
Step 2: O-Acetyl-L-serine + Hydrogen sulfide => L-Cysteine. O-Acetyl-L-serine + Hydrogen sulfide <=> L-Cysteine + Acetate (R00897, EC 2.5.1.47). Catalysed by cysteine synthase: cysK1 (KS4_28200), cysM (KS4_31640).

Phosphate acetyltransferase-acetate kinase pathway, acetyl-CoA => acetate (module M00579, complete in this genome)
Step 1: Acetyl-CoA <=> Acetyl phosphate. Acetyl-CoA + Orthophosphate <=> CoA + Acetyl phosphate (R00230, EC 2.3.1.8). Catalysed by putative phosphotransacetylase: pduL (KS4_19720).
Step 2: Acetyl phosphate <=> Acetate. ATP + Acetate <=> ADP + Acetyl phosphate (R00315, EC 2.7.2.1). Catalysed by acetate kinase: ackA (KS4_19690).

Semi-phosphorylative Entner-Doudoroff pathway, gluconate => glycerate-3P (module M00308, partly present)
Step 1: D-Gluconic acid => 2-Dehydro-3-deoxy-D-gluconate. Reaction R01538. No gene is listed for this step.
Step 2: 2-Dehydro-3-deoxy-D-gluconate => 2-Dehydro-3-deoxy-6-phospho-D-gluconate. ATP + 2-Dehydro-3-deoxy-D-gluconate <=> ADP + 2-Dehydro-3-deoxy-6-phospho-D-gluconate (R01541, EC 2.7.1.45). Catalysed by 2-dehydro-3-deoxygluconokinase: kdgK (KS4_24810).
Step 3: 2-Dehydro-3-deoxy-6-phospho-D-gluconate <=> D-Glyceraldehyde 3-phosphate + Pyruvate (R05605, EC 4.1.2.14). Catalysed by 2-dehydro-3-deoxyphosphogluconate aldolase / (4S)-4-hydroxy-2-oxoglutarate aldolase: eda (KS4_19470).
Step 4: D-Glyceraldehyde 3-phosphate <=> 3-Phospho-D-glyceroyl phosphate. Reaction R01061 (gapA), as in step 6 of module M00001.
Step 5: 3-Phospho-D-glyceroyl phosphate <=> 3-Phospho-D-glycerate. Reaction R01512 (pgk), as in step 7 of module M00001.

Propanoyl-CoA metabolism, propanoyl-CoA => succinyl-CoA (module M00741, partly present)
Step 1: Propanoyl-CoA => (S)-Methylmalonyl-CoA. Reaction R01859. No gene is listed for this step.
Step 2: (S)-Methylmalonyl-CoA => (R)-Methylmalonyl-CoA. (R)-Methylmalonyl-CoA <=> (S)-Methylmalonyl-CoA (R02765, EC 5.1.99.1). Catalysed by methylmalonyl-CoA/ethylmalonyl-CoA epimerase: KS4_34700.
Step 3: (R)-Methylmalonyl-CoA <=> Succinyl-CoA (R00833, EC 5.4.99.2). Catalysed by methylmalonyl-CoA mutase, N-terminal domain: scpA_2 (KS4_34710); methylmalonyl-CoA mutase, C-terminal domain: scpA_3 (KS4_34730).

Further reactions
  Acetyl-CoA => Malonyl-CoA. ATP + Acetyl-CoA + HCO3- <=> ADP + Orthophosphate + Malonyl-CoA (R00742, EC 6.4.1.2). Catalysed by acetyl-CoA carboxylase, biotin carboxylase subunit: accC (KS4_22860); acetyl-CoA carboxylase carboxyl transferase subunit alpha: accA (KS4_16750); acetyl-CoA carboxylase carboxyl transferase subunit beta: accD (KS4_10270); acetyl-CoA carboxylase biotin carboxyl carrier protein: accB (KS4_22870).
  (2S)-Ethylmalonyl-CoA <=> (2R)-Ethylmalonyl-CoA (R09979, EC 5.1.99.1). Catalysed by methylmalonyl-CoA/ethylmalonyl-CoA epimerase: KS4_34700.
  D-Erythrose 4-phosphate + Glycerone phosphate => Sedoheptulose 1,7-bisphosphate. Sedoheptulose 1,7-bisphosphate <=> Glycerone phosphate + D-Erythrose 4-phosphate (R01829, EC 4.1.2.13). Catalysed by fructose-bisphosphate aldolase, class II: fba; fructose-bisphosphate aldolase, class I: fbaB.
  Pyruvate => Phosphoenolpyruvate. ATP + Pyruvate + Orthophosphate <=> AMP + Phosphoenolpyruvate + Diphosphate (R00206, EC 2.7.9.1). Catalysed by pyruvate, orthophosphate dikinase: ppdK (KS4_16460).
  Hydrogen peroxide => Oxygen. 2 Hydrogen peroxide <=> Oxygen + 2 H2O (R00009, EC 1.11.1.6). Catalysed by catalase: cat (KS4_01370).
  Glycine => L-Serine. 5,10-Methylenetetrahydrofolate + Glycine + H2O <=> Tetrahydrofolate + L-Serine (R00945, EC 2.1.2.1). Catalysed by glycine hydroxymethyltransferase: glyA (KS4_11490).
  Hydroxypyruvate => D-Glycerate. D-Glycerate + NAD+ <=> Hydroxypyruvate + NADH + H+ (R01388, EC 1.1.1.29). Catalysed by glycerate dehydrogenase: hprA (KS4_18640).
  Acetate => Acetyl-CoA. ATP + Acetate + CoA <=> AMP + Diphosphate + Acetyl-CoA (R00235, EC 6.2.1.1). Catalysed by acetyl-CoA synthetase: acsA (KS4_08490).
  10-Formyltetrahydrofolate => 5,10-Methenyltetrahydrofolate. 5,10-Methenyltetrahydrofolate + H2O <=> 10-Formyltetrahydrofolate + H+ (R01655, EC 3.5.4.9). Catalysed by methylenetetrahydrofolate dehydrogenase (NADP+) / methenyltetrahydrofolate cyclohydrolase: folD (KS4_11530).
  5,10-Methenyltetrahydrofolate => 5,10-Methylenetetrahydrofolate. 5,10-Methylenetetrahydrofolate + NADP+ <=> 5,10-Methenyltetrahydrofolate + NADPH (R01220, EC 1.5.1.5). Catalysed by methylenetetrahydrofolate dehydrogenase (NADP+) / methenyltetrahydrofolate cyclohydrolase: folD.
  5,10-Methylenetetrahydrofolate => 5-Methyltetrahydrofolate. 5-Methyltetrahydrofolate + NAD+ <=> 5,10-Methylenetetrahydrofolate + NADH + H+ (R07168, EC 1.5.1.54). Catalysed by methylenetetrahydrofolate reductase (NADH): metF (KS4_10410).
  3-Phospho-D-glycerate => 3-Phosphonooxypyruvate. 3-Phospho-D-glycerate + NAD+ <=> 3-Phosphonooxypyruvate + NADH + H+ (R01513, EC 1.1.1.95). Catalysed by D-3-phosphoglycerate dehydrogenase / 2-oxoglutarate reductase: serA_1 (KS4_05620), slcC (KS4_06470), serA_2 (KS4_32370).
  D-Ribose 5-phosphate <=> 5-Phospho-alpha-D-ribose 1-diphosphate. ATP + D-Ribose 5-phosphate <=> AMP + 5-Phospho-alpha-D-ribose 1-diphosphate (R01049, EC 2.7.6.1). Catalysed by ribose-phosphate pyrophosphokinase: prs (KS4_16860).
  2-Oxoglutarate <=> L-Glutamate. L-Glutamate + NADP+ + H2O <=> 2-Oxoglutarate + Ammonia + NADPH + H+ (R00248, EC 1.4.1.3). Catalysed by glutamate dehydrogenase (NAD(P)+): gdhA (KS4_18670).
  (Z)-But-2-ene-1,2,3-tricarboxylate <=> (2S,3R)-3-Hydroxybutane-1,2,3-tricarboxylate. (2S,3R)-3-Hydroxybutane-1,2,3-tricarboxylate <=> (Z)-But-2-ene-1,2,3-tricarboxylate + H2O (R04425, EC 4.2.1.99). Catalysed by aconitate hydratase A / 2-methylisocitrate dehydratase: acn.
  2-Oxoglutarate => Succinyl-CoA. 2-Oxoglutarate + CoA + NAD+ <=> Succinyl-CoA + CO2 + NADH + H+ (R08549, EC 1.2.1.105). Catalysed by 2-oxoglutarate dehydrogenase E1 component: sucA; dihydrolipoyl dehydrogenase: lpd_1, lpd_2; 2-oxoglutarate dehydrogenase E2 component (dihydrolipoamide succinyltransferase): sucB.
  alpha-D-Glucose 6-phosphate <=> beta-D-Fructose 6-phosphate (R02740, EC 5.3.1.9). Catalysed by glucose-6-phosphate isomerase: pgi.
  L-Serine => Ammonia + Pyruvate. L-Serine <=> Pyruvate + Ammonia (R00220, EC 4.3.1.19). Catalysed by threonine dehydratase: tdcB_1 (KS4_02310), tdcB_2 (KS4_25150).

Modules complete in this genome
  Cysteine biosynthesis, serine => cysteine (M00021)
  Citrate cycle, first carbon oxidation, oxaloacetate => 2-oxoglutarate (M00010)
  Citrate cycle, second carbon oxidation, 2-oxoglutarate => oxaloacetate (M00011)
  Glycolysis, core module involving three-carbon compounds (M00002)
  Pentose phosphate pathway (Pentose phosphate cycle) (M00004)
  PRPP biosynthesis, ribose-5P => PRPP (M00005)
  Pentose phosphate pathway, oxidative phase, glucose-6P => ribulose-5P (M00006)
  Glycolysis (Embden-Meyerhof pathway), glucose => pyruvate (M00001)
  Pentose phosphate pathway, non-oxidative phase, fructose-6P => ribose-5P (M00007)
  Citrate cycle (TCA cycle, Krebs cycle) (M00009)
  Glycine cleavage system (M00621)
  Phosphate acetyltransferase-acetate kinase pathway, acetyl-CoA => acetate (M00579)
  Pyruvate oxidation, pyruvate => acetyl-CoA (M00307)
